AGORA2 Salmonella enterica subsp enterica serovar Paratyphi A str GXS2268: Vitamin B12 metabolism
Organism: Salmonella enterica subsp enterica serovar Paratyphi A str GXS2268
36 reactions and 28 genes.

1. Cobinamide adenyltransferase, EC 2.5.1.17
   ATP + Cobinamide + H+ <=> Adenosyl cobinamide + triphosphate(5-)  (cytosol)
   Genes: GXSPA_RS12025

2. Adenosyl cobinamide kinase, EC 2.7.1.156
   Adenosyl cobinamide + ATP => Adenosyl cobinamide phosphate + ADP + H+  (cytosol)
   Genes: GXSPA_RS10690

3. Adenosyl cobinamide phosphate guanyltransferase, EC 2.7.1.156
   Adenosyl cobinamide phosphate + GTP + H+ => Adenosine-GDP-cobinamide + Diphosphate  (cytosol)
   Genes: 1072568.3.839_35.peg

4. Adenosylcobalamin 5-phosphate synthase, EC 3.1.3.73
   Adenosine-GDP-cobinamide + N1-(alpha-D-ribosyl)-5,6-dimethylbenzimidazole => Adenosylcobalamin + GMP + H+  (cytosol)
   Genes: 1072568.3.840_37.peg

5. Adenosyl cobinamide kinase (GTP), EC 2.7.1.156
   Adenosyl cobinamide + GTP => Adenosyl cobinamide phosphate + GDP + H+  (cytosol)
   Genes: GXSPA_RS10690

6. NADH cobIIalamin oxidoreductase, EC 1.16.1.4
   2 Cob(I)alamin + H+ + NAD+ <=> 2 Cob(II)alamin + NADH  (cytosol)
   Genes: GXSPA_RS10530

7. precorrin-3B C17-methyltransferase, EC 2.1.1.131
   S-Adenosyl-L-methionine + cobalt-precorrin 3 => S-Adenosyl-L-homocysteine + cobalt-precorrin 4  (cytosol)
   Genes: 1072568.3.829_9.peg or 1072568.3.830_9.peg

8. S adenosyl L methionine precorrin 1 C methyltransferase
   S-Adenosyl-L-methionine + Precorrin 1 <=> S-Adenosyl-L-homocysteine + dihydrosirohydrochlorin  (cytosol)
   Genes: GXSPA_RS21965

9. S adenosyl L methionine uroporphyrinogen III C methyltransferase
   S-Adenosyl-L-methionine + Uroporphyrinogen III <=> S-Adenosyl-L-homocysteine + H+ + Precorrin 1  (cytosol)
   Genes: GXSPA_RS21965

10. precorrin-2 C20-methyltransferase, EC 2.1.1.130
   S-Adenosyl-L-methionine + dihydrosirohydrochlorin => S-Adenosyl-L-homocysteine + H+ + Precorrin 3 A  (cytosol)
   Genes: 1072568.3.833.peg

11. sirohydrochlorin dehydrogenase (NAD), EC 1.3.1.76, 2.1.1.107
   dihydrosirohydrochlorin + NAD+ => H+ + NADH + sirohydrochlorin  (cytosol)
   Genes: 1072568.3.3488_1_2.peg or 1072568.3.3488_1_2.peg

12. sirohydrochlorin cobaltochelatase, irreversible, EC 4.99.1.3
   Co2+ + sirohydrochlorin => cobalt-precorrin 2 + H+  (cytosol)
   Genes: 1072568.3.832_3.peg

13. sirohydrochlorin ferrochelatase, EC 2.1.1.107, 1.3.1.76, 4.99.1.4
   Fe2+ + sirohydrochlorin => 3 H+ + Siroheme  (cytosol)
   Genes: GXSPA_RS10655 or GXSPA_RS21965

14. precorrin-4 C11-methyltransferase, EC 2.1.1.133
   S-Adenosyl-L-methionine + cobalt-precorrin 4 => S-Adenosyl-L-homocysteine + cobalt-precorrin 5 + H+  (cytosol)

15. precorrin-5 C1-methyltransferase, EC 2.1.1.-
   S-Adenosyl-L-methionine + cobalt-precorrin 5 + H2O => Acetaldehyde + S-Adenosyl-L-homocysteine + cobalt-precorrin 6 + H+  (cytosol)

16. precorrin-6A reductase, EC 1.3.1.54
   cobalt-precorrin 6 + H+ + NADPH => cobalt-dihydro-precorrin 6 + NADP+  (cytosol)
   Genes: 1072568.3.831_15.peg

17. precorrin-6Y C5,15-methyltransferase (decarboxylating), EC 2.1.1.132
   2 S-Adenosyl-L-methionine + cobalt-dihydro-precorrin 6 => 2 S-Adenosyl-L-homocysteine + CO2 + cobalt-precorrin 8 + H+  (cytosol)
   Genes: 1072568.3.826_21.peg

18. precorrin-8X methylmutase, EC 5.4.1.2
   cobalt-precorrin 8 <=> Cobyrinate  (cytosol)
   Genes: 1072568.3.824_24.peg

19. Cob(II)yrinate a,c-diamide synthase (glutamine-hydrolysing), EC 6.3.1.-
   2 ATP + Cobyrinate + 2 L-glutamine + H2O => 2 ADP + Cob(II)yrinate a,c diamide + 2 L-glutamate + H+ + Diphosphate  (cytosol)
   Genes: 1072568.3.822_27.peg

20. cob(II)yrinic acid a,c-diamide reductase, EC 1.16.8.1
   2 Cob(II)yrinate a,c diamide + NADH => 2 Cob(I)yrinate a,c diamide + H+ + NAD+  (cytosol)

21. cob(I)yrinic acid a,c-diamide adenosyltransferase, EC 2.5.1.17
   ATP + Cob(I)yrinate a,c diamide + H+ => Adenosyl cobyrinate diamide + triphosphate(5-)  (cytosol)
   Genes: 1072568.3.1165_29.peg or 1072568.3.807_31.peg

22. adenosylcobyric acid synthase (glutamine-hydrolysing), EC 6.3.5.10
   Adenosyl cobyrinate diamide + 4 ATP + 4 L-glutamine + 4 H2O => adenosyl-cobyric acid + 4 ADP + 4 L-glutamate + 4 H+ + 4 phosphate  (cytosol)
   Genes: 1072568.3.838.peg

23. adenosylcobinamide-phosphate synthase, EC 6.3.1.10
   adenosyl-cobyric acid + 1-Aminopropan-2-ol + ATP => Adenosyl cobinamide + ADP + H+ + phosphate  (cytosol)
   Genes: 1072568.3.1690.peg

24. adenosylcobinamide-phosphate synthase, EC 6.3.1.10
   adenosyl-cobyric acid + D-1-Aminopropan-2-ol O-phosphate + ATP => Adenosyl cobinamide phosphate + ADP + H+ + phosphate  (cytosol)
   Genes: 1072568.3.823_33.peg

25. Precorrin-5 C1-methyltransferase, step 2
   S-Adenosyl-L-methionine + Cobalt-precorrin-5b => S-Adenosyl-L-homocysteine + cobalt-precorrin 6  (cytosol)
   Genes: 1072568.3.825_13.peg

26. Oxygen Independent coproporphyrinogen-III oxidase, EC 1.3.99.22
   2 S-Adenosyl-L-methionine + Coproporphyrinogen III => 2 CO2 + 2 5-Deoxyadenosine + 2 L-methionine + Protoporphyrinogen IX  (cytosol)
   Genes: GXSPA_RS24145

27. protoporphyrinogen oxidase (anaerobic), EC 1.3.3.4
   3 Fumarate + Protoporphyrinogen IX => Protoporphyrin + 3 Succinate  (cytosol)
   Genes: GXSPA_RS24085

28. L threonine kinase, EC 2.7.1.177
   ATP + L-threonine => ADP + H+ + L-Threonine O-3-phosphate  (cytosol)

29. threonine-phosphate decarboxylase, EC 4.1.1.81
   H+ + L-Threonine O-3-phosphate => D-1-Aminopropan-2-ol O-phosphate + CO2  (cytosol)
   Genes: 1072568.3.2166.peg

30. precorrin-3B C17-methyltransferase, EC 2.1.1.131
   S-Adenosyl-L-methionine + Precorrin 3B => S-Adenosyl-L-homocysteine + 3 H+ + Precorrin 4  (cytosol)
   Genes: 1072568.3.829_9.peg or 1072568.3.830_9.peg

31. precorrin-4 C11-methyltransferase, EC 2.1.1.133
   S-Adenosyl-L-methionine + Precorrin 4 => S-Adenosyl-L-homocysteine + H+ + Precorrin 5  (cytosol)
   Genes: 1072568.3.828.peg

32. precorrin-6A reductase, EC 1.3.1.54
   H+ + NADPH + Precorrin 6A => NADP+ + Precorrin 6B  (cytosol)
   Genes: 1072568.3.831_15.peg

33. precorrin-6Y C5,15-methyltransferase (decarboxylating), EC 2.1.1.132
   2 S-Adenosyl-L-methionine + Precorrin 6B => 2 S-Adenosyl-L-homocysteine + CO2 + 2 H+ + Precorrin 8  (cytosol)
   Genes: 1072568.3.827_17.peg

34. precorrin-8X methylmutase, EC 5.4.1.2
   H+ + Precorrin 8 => Hydrogenobyrinate  (cytosol)
   Genes: 1072568.3.824_24.peg

35. Hydrogenobyrinate  <=> Hydrogenobyrinate a,c diamide, EC 6.3.5.9, 6.3.5.11
   2 ATP + 2 L-glutamine + H2O + Hydrogenobyrinate => 2 ADP + 2 L-glutamate + H+ + Hydrogenobyrinate a,c diamide + Diphosphate  (cytosol)
   Genes: 1072568.3.822_27.peg

36. alpha-ribazole 5-phosphate phosphatase, EC 3.1.3.-
   N1-(5-Phospho-alpha-D-ribosyl)-5,6-dimethylbenzimidazole + H2O => phosphate + N1-(alpha-D-ribosyl)-5,6-dimethylbenzimidazole  (cytosol)
   Genes: GXSPA_RS16185

Genes: 1072568.3.839_35.peg, 1072568.3.1690.peg, 1072568.3.823_33.peg, 1072568.3.838.peg, GXSPA_RS10690, 1072568.3.840_37.peg, GXSPA_RS12025, GXSPA_RS10530, 1072568.3.829_9.peg, 1072568.3.830_9.peg, 1072568.3.825_13.peg, 1072568.3.826_21.peg, 1072568.3.831_15.peg, 1072568.3.824_24.peg, GXSPA_RS24145, 1072568.3.1165_29.peg, 1072568.3.807_31.peg, 1072568.3.822_27.peg, GXSPA_RS21965, 1072568.3.828.peg, 1072568.3.833.peg, 1072568.3.827_17.peg, GXSPA_RS24085, GXSPA_RS16185, 1072568.3.832_3.peg, 1072568.3.3488_1_2.peg, GXSPA_RS10655, 1072568.3.2166.peg